Cysteine Metabolism in an organism or community that the file does not name
Subsystem of SRR9219937.asm1 (Gibbons-Lab/2021_microbiome_course_data), a genome-scale metabolic model of an organism or community that the file does not name. It holds 20 reactions and 38 genes.
The model file names no subsystems; reactions are grouped by the subsystem or pathway that their identifiers have in BiGG, VMH, KEGG or MetaCyc, so a group may be only a fragment of its pathway.

- 3-Sulfino-L-alanine + 2-Oxoglutarate + H+ ⇌ 3-Sulfinopyruvate + L-Glutamate in the cytosol. 3-sulfino-alanine transaminase (irreversible) (EC 2.6.1.1), encoded by k141_216_70 or k141_220_32 or k141_38_111.
- Cys Gly + H2O → L-Cysteine + Glycine in the cytosol. Alanyl aminopeptidase (cys-gly) (EC 3.4.11.1, 3.4.11.2, 3.4.11.23, 3.4.13.-, 3.4.13.18), encoded by k141_106_139 or k141_176_8 or k141_206_20 or k141_206_27 or k141_213_21 or k141_38_115 or (k141_106_139 and k141_196_230).
- L-Cysteine + H2O → Hydrogen sulfide + Ammonium + Pyruvate in the cytosol. Cysteine Desulfhydrase (EC 4.4.1.1, 4.4.1.28, 4.4.1.8), encoded by k141_102_45 or k141_156_69 or k141_19_9 or k141_1_89 or k141_232_119.
- O-Acetyl-L-serine + Hydrogen sulfide → Acetate + L-Cysteine + H+ in the cytosol. Cysteine synthase (EC 2.5.1.47, 2.5.1.65), encoded by k141_23_104 or k141_86_15.
- L-Cysteine ⇌ L-Alanine + Sulfur in the cytosol. Cysteine desulfurase, encoded by k141_206_20.
- 2-Oxoglutarate + L-Cysteine → L-Glutamate + Mercaptopyruvate in the cytosol. Cysteine transaminase (EC 2.6.1.1, 2.6.1.3), encoded by k141_176_86 or k141_18_20 or k141_216_70 or k141_220_32 or k141_38_111.
- Hydrogen cyanide + Mercaptopyruvate → H+ + Pyruvate + Thiocyanate in the cytosol. 3-mercaptopyruvate sulfurtransferase (EC 2.8.1.2), encoded by k141_180_40 or k141_206_29.
- O-Acetyl-L-serine + Hydrogen sulfide → Acetate + L-Cysteine + H+ in the cytosol. Cysteine synthase (EC 2.5.1.47, 2.5.1.65), encoded by k141_86_15.
- 3-Sulfino-L-alanine + 2-Oxoglutarate + H+ → 3-Sulfinopyruvate + L-Glutamate in the cytosol. ASPA2, encoded by k141_18_20.
- D-Cysteine + H2O → Hydrogen sulfide + Ammonium + Pyruvate in the cytosol. D-cysteine desulfhydrase (EC 4.4.1.15), encoded by k141_232_119.
- ATP + GTP + H2O + Sulfate → Adenosine 5'-phosphosulfate + GDP + Phosphate + Diphosphate in the cytosol. Sulfate adenyltransferase (EC 2.7.7.4), encoded by k141_230_8 and k141_230_9.
- Adenosine 5'-phosphosulfate + ATP → ADP + H+ + 3'-Phosphoadenylyl sulfate in the cytosol. Adenylyl-sulfate kinase (EC 2.7.1.25), encoded by k141_230_10 or k141_230_9 or (k141_230_8 and k141_230_9).
- 3'-Phosphoadenylyl sulfate + Reduced thioredoxin → 2 H+ + Adenosine 3',5'-bisphosphate + Sulfite + Oxidized thioredoxin in the cytosol. Phosphoadenylyl-sulfate reductase (thioredoxin) (EC 1.8.4.8), encoded by k141_18_22 or k141_200_34 or k141_217_90 or k141_59_6 or k141_83_17 or (k141_200_34 and k141_217_90) or (k141_217_90 and k141_83_17).
- H2O + Adenosine 3',5'-bisphosphate → AMP + Phosphate in the cytosol. 3',5'-bisphosphate nucleotidase (EC 3.1.3.7, 3.1.3.97), encoded by k141_106_101 or k141_230_16.
- 5 H+ + 3 Nicotinamide adenine dinucleotide phosphate - reduced + Sulfite → 3 H2O + Hydrogen sulfide + 3 Nicotinamide adenine dinucleotide phosphate in the cytosol. Sulfite reductase (NADPH2) (EC 1.8.1.2), encoded by k141_217_88 or k141_217_89 or (k141_217_88 and k141_217_89).
- Glutaredoxin (reduced) + 3'-Phosphoadenylyl sulfate → Glutaredoxin (oxidized) + 2 H+ + Adenosine 3',5'-bisphosphate + Sulfite in the cytosol. Phosphoadenylyl-sulfate reductase (glutaredoxin) (EC 1.8.4.8), encoded by k141_102_12 or k141_217_90 or k141_38_33 or k141_97_17 or (k141_102_12 and k141_217_90) or (k141_217_90 and k141_38_33) or (k141_217_90 and k141_84_76) or (k141_217_90 and k141_97_17).
- Acetyl-CoA + L-Serine ⇌ O-Acetyl-L-serine + Coenzyme A in the cytosol. Serine O-acetyltransferase (EC 2.3.1.30), encoded by k141_97_14.
- O-Acetyl-L-serine + Reduced thioredoxin + Thiosulfate → Acetate + L-Cysteine + H+ + Sulfite + Oxidized thioredoxin in the cytosol. Cysteine synthase  Thiosulfate (EC 2.5.1.47, 2.5.1.49, 4.2.99.8), encoded by k141_23_104 or k141_86_15.
- O-Acetyl-L-serine + Thiosulfate → Acetate + S-Sulfo-L-cysteine in the cytosol. O-acetyl-L-serine sulfhydrylase (EC 2.5.1.47), encoded by k141_1_89 or k141_23_104 or k141_86_15.
- 2 Reduced glutathione + S-Sulfo-L-cysteine → L-Cysteine + Oxidized glutathione + H+ + Sulfite in the cytosol. S-sulfo-L-cysteine sulfite lyase, no gene assigned.